KBase model GCF_001583415.1: Methane metabolism
Organism: Mycolicibacterium phlei
3 reactions and 4 genes.
The model file names no subsystems; reactions are grouped by the subsystem or pathway that their identifiers have in BiGG, VMH, KEGG or MetaCyc, so a group may be only a fragment of its pathway.

- ATP + D-fructose-6-phosphate ⇌ ADP + H+ + D-fructose-1,6-bisphosphate in the cytosol. ATP:D-fructose-6-phosphate 1-phosphotransferase (EC 2.7.1.11), encoded by MPHLCCUG_RS09915.
- H2O + D-fructose-1,6-bisphosphate → Phosphate + D-fructose-6-phosphate in the cytosol. D-Fructose-1,6-bisphosphate 1-phosphohydrolase (EC 3.1.3.11), encoded by MPHLCCUG_RS20745.
- D-fructose-1,6-bisphosphate ⇌ Glycerone-phosphate + Glyceraldehyde3-phosphate in the cytosol. D-fructose-1,6-bisphosphate D-glyceraldehyde-3-phosphate-lyase (glycerone-phosphate-forming) (EC 4.1.2.13), encoded by MPHLCCUG_RS22885 or MPHLCCUG_RS13415.